A KEGG organism pathway
Organism: Marinicellulosiphila megalodicopiae (Prokaryotes > Bacteria > other Gammaproteobacteria > Marinicellulosiphila)
Genes are placed on KEGG's reference pathway by orthology. The organism may not use every step.
Only part of this genome's gene assignments is listed here.

## Reactions
- Sulfate => Adenylyl sulfate. ATP + Sulfate <=> Diphosphate + Adenylyl sulfate (R00529, EC 2.7.7.4). Catalysed by sulfate adenylyltransferase subunit 2: TYM08_P1183.
- 3'-Phosphoadenylyl sulfate => Sulfite. Thioredoxin + 3'-Phosphoadenylyl sulfate <=> Thioredoxin disulfide + Sulfite + Adenosine 3',5'-bisphosphate (R02021, EC 1.8.4.8). Catalysed by phosphoadenosine phosphosulfate reductase: TYM08_P1706.

Name of this pathway: Sulfur cycle - Marinicellulosiphila megalodicopiae
KEGG pathway mmeg01320
Class: Pathway map

Sulfur is one of the six most common chemical elements CHNOPS that constitute living organisms. This map shows a biogeochemical cycle of sulfur compounds and how different microorganisms are responsible for chemical transformations under different environments including atmospheric, hydrospheric and lithospheric environments. Details of chemical reactions and responsible enzymes are shown in map00920 for Sulfur metabolism. Here chemical transformations are represented by KEGG modules, including sulfur reduction from elemental sulfur to hydrogen sulfide by sulfur-reducing bacteria and archaea, sulfide oxidation from hydrogen sulfide to elemental sulfur by sulfur-oxidizing phototrophs, sulfur oxidataion from thiosulfate to sulfate by sulfur-oxidizing chemotrophs, dissimilatory sulfate reduction by sulfate-reducing bacteria and archaea, and assimilatory sulfate reduction by both prokaryotes and eukaryotes excluding animals.
